cis-vaccenate biosynthesis in an organism or community that the file does not name
Subsystem of filtered-Reactions.tbl (DriesClose/Validation-PaRMMoSaHN), a genome-scale metabolic model of an organism or community that the file does not name. It holds 34 reactions and 6 genes.

1. Dodecanoyl-[acyl-carrier protein]:malonyl-CoA C-acyltransferase(decarboxylating, oxoacyl- and enoyl-reducing) (rxn05324_c0), EC 1.3.1.9
   H+ + NADH + (2E)-Dodecenoyl-[acp] => NAD + Dodecanoyl-ACP  (cytosol)
   Genes: EABAIN_02770 or EABAIN_03965

2. dodecanoyl-[acyl-carrier-protein]:malonyl-[acyl-carrier-protein] C-acyltransferase (decarboxylating) (rxn05345_c0), EC 2.3.1.180
   H+ + Dodecanoyl-ACP + Malonyl-acyl-carrierprotein- => CO2 + 3-oxotetradecanoyl-acp + ACP  (cytosol)
   Genes: EABAIN_03965 or EABAIN_04180 or EABAIN_04200

3. (3R)-3-Hydroxybutanoyl-[acyl-carrier-protein] hydro-lyase (rxn05329_c0), EC 4.2.1.59, 4.2.1.58, 4.2.1.60, 4.2.1.61
   (R)-3-Hydroxybutanoyl-[acyl-carrier protein] => H2O + But-2-enoyl-[acyl-carrier protein]  (cytosol)
   Genes: EABAIN_02765 or EABAIN_04210

4. Butyryl-[acyl-carrier protein]:malonyl-CoA C-acyltransferase(decarboxylating, oxoacyl- and enoyl-reducing) (rxn05322_c0), EC 1.3.1.9
   H+ + NADH + But-2-enoyl-[acyl-carrier protein] => NAD + Butyryl-ACP  (cytosol)
   Genes: EABAIN_02770 or EABAIN_03965

5. butyryl-[acyl-carrier protein]:malonyl-[acyl-carrier-protein] C-acyltransferase (decarboxylating) (rxn05346_c0), EC 2.3.1.180
   H+ + Butyryl-ACP + Malonyl-acyl-carrierprotein- => CO2 + 3-Oxohexanoyl-[acp] + ACP  (cytosol)
   Genes: EABAIN_03965 or EABAIN_04180 or EABAIN_04200

6. 3-hydroxyacyl-[acyl-carrier-protein] dehydratase (n-C4:0) (rxn07981_c0), EC 4.2.1.59, 4.2.1.58, 4.2.1.60, 4.2.1.61
   (R)-3-Hydroxyacyl-[acyl-carrier protein] <=> H2O + But-2-enoyl-[acyl-carrier protein]  (cytosol)
   Genes: EABAIN_02765 or EABAIN_04210

7. (3R)-3-Hydroxybutanoyl-[acyl-carrier-protein] hydro-lyase (rxn05330_c0), EC 4.2.1.59, 4.2.1.58, 4.2.1.60, 4.2.1.61
   D-3-Hydroxyhexanoyl-[acp] <=> H2O + (2E)-Hexenoyl-[acp]  (cytosol)
   Genes: EABAIN_02765 or EABAIN_03965 or EABAIN_04210

8. Hexanoyl-[acyl-carrier protein]:malonyl-CoA C-acyltransferase(decarboxylating, oxoacyl- and enoyl-reducing) (rxn05326_c0), EC 1.3.1.9
   H+ + NADH + (2E)-Hexenoyl-[acp] => NAD + Hexanoyl-ACP  (cytosol)
   Genes: EABAIN_02770 or EABAIN_03965

9. hexanoyl-[acyl-carrier protein]:malonyl-[acyl-carrier-protein] C-acyltransferase (decarboxylating) (rxn05350_c0), EC 2.3.1.180
   H+ + Hexanoyl-ACP + Malonyl-acyl-carrierprotein- => CO2 + 3-oxooctanoyl-acp + ACP  (cytosol)
   Genes: EABAIN_03965 or EABAIN_04180 or EABAIN_04200

10. (3R)-3-Hydroxypalmitoyl-[acyl-carrier-protein] hydro-lyase (rxn05332_c0), EC 4.2.1.59, 4.2.1.58, 4.2.1.60, 4.2.1.61
   R-3-hydroxypalmitoyl-acyl-carrierprotein- <=> H2O + (2E)-Hexadecenoyl-[acp]  (cytosol)
   Genes: EABAIN_02765 or EABAIN_03965 or EABAIN_04210

11. Hexadecanoyl-[acyl-carrier protein]:malonyl-CoA C-acyltransferase(decarboxylating, oxoacyl- and enoyl-reducing) (rxn05328_c0), EC 1.3.1.9
   H+ + NADH + (2E)-Hexadecenoyl-[acp] => NAD + hexadecanoyl-acp  (cytosol)
   Genes: EABAIN_02770 or EABAIN_03965

12. trans hexadecenoyl-[acp] reductase (rxn08392_c0), EC 1.3.1.9
   H+ + NADH + (2E)-Hexadecenoyl-[acp] => NAD + Palmitoyl-ACP  (cytosol)
   Genes: EABAIN_02770

13. (3R)-3-Hydroxybutanoyl-[acyl-carrier-protein] hydro-lyase (rxn05333_c0), EC 4.2.1.59, 4.2.1.58, 4.2.1.60, 4.2.1.61
   (R)-3-Hydroxydecanoyl-[acyl-carrier protein] <=> H2O + (2E)-Decenoyl-[acp]  (cytosol)
   Genes: EABAIN_02765 or EABAIN_03965 or EABAIN_04210

14. Decanoyl-[acyl-carrier protein]:malonyl-CoA C-acyltransferase(decarboxylating, oxoacyl- and enoyl-reducing) (rxn05327_c0), EC 1.3.1.9
   H+ + NADH + (2E)-Decenoyl-[acp] => NAD + Decanoyl-ACP  (cytosol)
   Genes: EABAIN_02770 or EABAIN_03965

15. Decanoyl-[acyl-carrier protein]:malonyl-[acyl-carrier-protein] C-acyltransferase (decarboxylating) (rxn05348_c0), EC 2.3.1.180
   H+ + Decanoyl-ACP + Malonyl-acyl-carrierprotein- => CO2 + 3-oxododecanoyl-acp + ACP  (cytosol)
   Genes: EABAIN_03965 or EABAIN_04180 or EABAIN_04200

16. (3R)-3-Hydroxybutanoyl-[acyl-carrier-protein] hydro-lyase (rxn05334_c0), EC 4.2.1.59, 4.2.1.58, 4.2.1.60, 4.2.1.61
   (R)-3-Hydroxyoctanoyl-[acyl-carrier protein] => H2O + (2E)-Octenoyl-[acp]  (cytosol)
   Genes: EABAIN_02765 or EABAIN_03965 or EABAIN_04210

17. Octanoyl-[acyl-carrier protein]:malonyl-CoA C-acyltransferase(decarboxylating, oxoacyl- and enoyl-reducing) (rxn05325_c0), EC 1.3.1.9
   H+ + NADH + (2E)-Octenoyl-[acp] => NAD + Octanoyl-ACP  (cytosol)
   Genes: EABAIN_02770 or EABAIN_03965

18. Octanoyl-[acyl-carrier protein]:malonyl-[acyl-carrier-protein] C-acyltransferase (decarboxylating) (rxn05343_c0), EC 2.3.1.180
   H+ + Octanoyl-ACP + Malonyl-acyl-carrierprotein- => CO2 + 3-oxodecanoyl-acp + ACP  (cytosol)
   Genes: EABAIN_03965 or EABAIN_04180 or EABAIN_04200

19. (3R)-3-Hydroxypalmitoyl-[acyl-carrier-protein] hydro-lyase (rxn05335_c0), EC 4.2.1.59, 4.2.1.58, 4.2.1.60, 4.2.1.61
   HMA <=> H2O + (2E)-Tetradecenoyl-[acp]  (cytosol)
   Genes: EABAIN_02765 or EABAIN_03965 or EABAIN_04210

20. Tetradecanoyl-[acyl-carrier protein]:malonyl-CoA C-acyltransferase(decarboxylating, oxoacyl- and enoyl-reducing) (rxn05323_c0), EC 1.3.1.9
   H+ + NADH + (2E)-Tetradecenoyl-[acp] => NAD + Myristoyl-ACP  (cytosol)
   Genes: EABAIN_02770 or EABAIN_03965

21. Tetradecanoyl-[acyl-carrier protein]:malonyl-[acyl-carrier-protein] C-acyltransferase (decarboxylating) (rxn05344_c0), EC 2.3.1.180
   H+ + Myristoyl-ACP + Malonyl-acyl-carrierprotein- => CO2 + 3-oxohexadecanoyl-acp + ACP  (cytosol)
   Genes: EABAIN_03965 or EABAIN_04180 or EABAIN_04200

22. Acyl-[acyl-carrier-protein]:malonyl-[acyl-carrier-protein] C-acyltransferase (decarboxylating) (rxn05347_c0), EC 2.3.1.180
   H+ + Malonyl-acyl-carrierprotein- + Acetyl-ACP => CO2 + Acetoacetyl-ACP + ACP  (cytosol)
   Genes: EABAIN_03965 or EABAIN_04180 or EABAIN_04200

23. acyl-[acyl-carrier-protein]:NAD+ oxidoreductase (rxn05994_c0), EC 1.3.1.9
   H+ + NADH + trans-2,3-Dehydroacyl-[acyl-carrier protein] => NAD + Acyl-[acyl-carrier protein]  (cytosol)
   Genes: EABAIN_02770

24. (3R)-3-Hydroxypalmitoyl-[acyl-carrier protein] hydro-lyase (rxn06698_c0), EC 4.2.1.59, 4.2.1.58, 4.2.1.60, 4.2.1.61
   R-3-hydroxypalmitoyl-acyl-carrierprotein- <=> H2O + 2-Hexadecenoyl-[acyl-carrier protein]  (cytosol)
   Genes: EABAIN_02765 or EABAIN_04210

25. rxn07579 (rxn07579_c0), EC 1.3.1.9
   H+ + NADH + (2E)-Octadecenoyl-[acp] => NAD + Stearoyl-[acyl-carrier protein]  (cytosol)
   Genes: EABAIN_02770

26. 3-hydroxyacyl-[acyl-carrier-protein] dehydratase (n-C12:1) (rxn07976_c0), EC 4.2.1.59, 4.2.1.58, 4.2.1.60, 4.2.1.61
   (R)-3-hydroxy-cis-dodec-5-enoyl-[acyl-carrier protein] => H2O + trans-3-cis-5-dodecenoyl-[acyl-carrier protein]  (cytosol)
   Genes: EABAIN_02765 or EABAIN_04210

27. enoyl-[acyl-carrier-protein] reductase (NADH) (n-C12:1) (rxn08386_c0), EC 1.3.1.9
   H+ + NADH + trans-3-cis-5-dodecenoyl-[acyl-carrier protein] <=> NAD + cis-dodec-5-enoyl-[acyl-carrier protein]  (cytosol)
   Genes: EABAIN_02770

28. 3-hydroxyacyl-[acyl-carrier-protein] dehydratase (n-C14:1) (rxn07977_c0), EC 4.2.1.59, 4.2.1.58, 4.2.1.60, 4.2.1.61
   (R)-3-hydroxy-cis-myristol-7-eoyl-[acyl-carrier protein] => H2O + trans-3-cis-7-myristoleoyl-[acyl-carrier protein]  (cytosol)
   Genes: EABAIN_02765 or EABAIN_04210

29. enoyl-[acyl-carrier-protein] reductase (NADH) (n-C14:1) (rxn08390_c0), EC 1.3.1.9
   H+ + NADH + trans-3-cis-7-myristoleoyl-[acyl-carrier protein] <=> NAD + Tetradecenoyl-ACP  (cytosol)
   Genes: EABAIN_02770

30. 3-hydroxyacyl-[acyl-carrier-protein] dehydratase (n-C16:1) (rxn07978_c0), EC 4.2.1.59, 4.2.1.58, 4.2.1.60, 4.2.1.61
   (R)-3-hydroxy-cis-palm-9-eoyl-[acyl-carrier protein] => H2O + trans-3-cis-9-palmitoleoyl-[acyl-carrier protein]  (cytosol)
   Genes: EABAIN_02765 or EABAIN_04210

31. enoyl-[acyl-carrier-protein] reductase (NADH) (n-C16:1) (rxn08394_c0), EC 1.3.1.9
   H+ + NADH + trans-3-cis-9-palmitoleoyl-[acyl-carrier protein] <=> NAD + Hexadecenoyl-ACP  (cytosol)
   Genes: EABAIN_02770

32. 3-hydroxyacyl-[acyl-carrier-protein] dehydratase (n-C18:0) (rxn07979_c0), EC 4.2.1.59, 4.2.1.58, 4.2.1.60, 4.2.1.61
   R-3-Hydroxyoctadecanoyl-acyl-carrierprotein- => H2O + trans-octadec-2-enoyl-[acyl-carrier protein]  (cytosol)
   Genes: EABAIN_02765 or EABAIN_04210

33. 3-hydroxyacyl-[acyl-carrier-protein] dehydratase (n-C18:1) (rxn07980_c0), EC 4.2.1.59, 4.2.1.58, 4.2.1.60, 4.2.1.61
   (R)-3-hydroxy-cis-vacc-11-enoyl-[acyl-carrier protein] => H2O + trans-3-cis-11-vacceoyl-[acyl-carrier protein]  (cytosol)
   Genes: EABAIN_02765 or EABAIN_04210

34. enoyl-[acyl-carrier-protein] reductase (NADH) (n-C18:1) (rxn08398_c0), EC 1.3.1.9
   H+ + NADH + trans-3-cis-11-vacceoyl-[acyl-carrier protein] <=> NAD + Octadecenoyl-ACP  (cytosol)
   Genes: EABAIN_02770